AGORA2 Salmonella enterica subsp enterica serovar Enteritidis str 543463 40 18: Vitamin B2 metabolism
Organism: Salmonella enterica subsp enterica serovar Enteritidis str 543463 40 18
13 reactions and 14 genes.

1. 3,4-Dihydroxy-2-butanone-4-phosphate synthase, EC 4.1.99.12
   D-ribulose 5-phosphate(2-) → 3,4-dihydroxy-2-butanone 4-phosphate + Formate + H+  (cytosol)
   Genes: 984216.3.2601_6.peg

2. riboflavin synthase, EC 2.5.1.9
   4-(1-D-Ribitylamino)-5-aminouracil + 3,4-dihydroxy-2-butanone 4-phosphate → 6,7-Dimethyl-8-(1-D-ribityl)lumazine + 2 H2O + phosphate  (cytosol)
   Genes: 984216.3.4417_8.peg

3. riboflavin synthase, EC 2.5.1.9
   2 6,7-Dimethyl-8-(1-D-ribityl)lumazine → 4-(1-D-Ribitylamino)-5-aminouracil + Riboflavin  (cytosol)
   Genes: 984216.3."4209_10.peg or 984216.3.4210_10".peg

4. Riboflavin Kinase, EC 2.7.1.26
   ATP + Riboflavin → ADP + FMN + H+  (cytosol)
   Genes: 984216.3.3093_19_17.peg

5. FMN Adenylyltransferase, EC 2.7.7.2
   ATP + FMN + H+ → FAD + Diphosphate  (cytosol)
   Genes: 984216.3.3093_19_17.peg

6. diaminohydroxyphosphoribosylaminopryrimidine deaminase (25drapp), EC 3.5.4.26
   2,5-Diamino-6-(ribosylamino)-4-(3H)-pyrimidinone 5-phosphate + H2O + H+ → 5-Amino-6-(5-phosphoribosylamino)uracil + Ammonium  (cytosol)
   Genes: 984216.3.4416_2_5.peg

7. 5-amino-6-(5-phosphoribosylamino)uracil reductase, EC 1.1.1.193
   5-Amino-6-(5-phosphoribosylamino)uracil + H+ + NADPH → 5-Amino-6-(5-phosphoribitylamino)uracil + NADP+  (cytosol)
   Genes: 984216.3.4416_2_5.peg

8. pyrimidine phosphatase, EC 3.1.3.-
   5-Amino-6-(5-phosphoribitylamino)uracil + H2O → 4-(1-D-Ribitylamino)-5-aminouracil + phosphate  (cytosol)

9. Ferroxidase, EC 1.16.3.1
   4 Fe2+ + 4 H+ + O2 → 4 Fe3+ + 2 H2O  (cytosol)
   Genes: SEEE4018_RS39265

10. GTP cyclohydrolase II, EC 3.5.4.25
   GTP + 3 H2O → 2,5-Diamino-6-hydroxy-4-(5-phosphoribosylamino)-pyrimidine + Formate + 2 H+ + Diphosphate  (cytosol)
   Genes: 984216.3.881.peg

11. diaminohydroxyphosphoribosylaminopyrimidine deaminase, EC 3.5.4.26
   2,5-Diamino-6-hydroxy-4-(5-phosphoribosylamino)-pyrimidine + H2O + H+ → 5-Amino-6-(5-phosphoribosylamino)uracil + Ammonium  (cytosol)
   Genes: SEEE4018_RS45100 and SEEE4018_RS45100

12. GTP diphosphokinase, EC 2.7.6.5
   ATP + GTP → AMP + Guanosine 3-diphosphate 5-triphosphate + H+  (cytosol)
   Genes: SEEE4018_RS35610 or SEEE4018_RS40120

13. 5-Nucleotidase (dTMP), EC 3.1.3.35, 3.1.3.5, 3.1.3.89
   H2O + NMN → phosphate + N-Ribosylnicotinamide  (cytosol)
   Genes: (SEEE4018_RS38960 or SEEE4018_RS26855) or SEEE4018_RS30385